BiGGr 562_45680: Reactions with no subsystem (part 3 of 4)
Organism: Escherichia coli (genome 562.45680)
579 reactions and 251 genes.

- O-acetyl-rhamanosyl-N-acetylglucosamyl-undecaprenyl diphosphate + UDP-alpha-D-glucose(2-) -> Glucosyl-O-acetyl-rhamanosyl-N-acetylglucosamyl-undecaprenyl diphosphate + hydron + UDP(3-) in the cytosol. Glucosyltransferase I (LPS O16 antigen biosynthesis), encoded by GAP.
- Glucosyl-O-acetyl-rhamanosyl-N-acetylglucosamyl-undecaprenyl diphosphate + UDP-alpha-D-galactofuranose(2-) -> Galactofuranosyl-glucosyl-O-acetyl-rhamanosyl-N-acetylglucosamyl-undecaprenyl diphosphate + hydron + UDP(3-) in the cytosol. Galactofuranosyltransferase (LPS O16 antigen biosynthesis), encoded by GAP.
- Galactofuranosyl-glucosyl-O-acetyl-rhamanosyl-N-acetylglucosamyl-undecaprenyl diphosphate + UDP-alpha-D-glucose(2-) -> hydron + O16 antigen undecaprenyl diphosphate + UDP(3-) in the cytosol. Glucosyltransferase II (LPS O16 antigen biosynthesis), no gene assigned.
- Poly-?-1,6-N-acetyl-D-glucosamine + UDP(3-) <-> UDP-N-acetyl-alpha-D-glucosamine(2-) in the cytosol. Poly-?-1,6-N-acetyl-D-glucosamine synthase, encoded by GAP.
- H2O + Tetradecanoyl-phosphate (n-C14:0) -> 2 hydron + phosphate + tetradecanoate in the cytosol. Acylphosphatase (C14:0), encoded by GJBCPOIP_04276.
- PE(0:0/14:0) + ATP(4-) + tetradecanoate -> adenosine 5'-monophosphate(2-) + Phosphatidylethanolamine (ditetradecanoyl, n-C14:0) + diphosphate(3-) in the cytosol. 2-acyl-glycerophospho-ethanolamine acyltransferase (n-C14:0), encoded by GJBCPOIP_02317.
- 2-Acyl-sn-glycero-3-phosphoglycerol (n-C14:0) + ATP(4-) + tetradecanoate -> adenosine 5'-monophosphate(2-) + Phosphatidylglycerol (ditetradecanoyl, n-C14:0) + diphosphate(3-) in the cytosol. 2-acyl-glycerophospho-glycerol acyltransferase (n-C14:0), encoded by GJBCPOIP_02317.
- 2-Acyl-sn-glycero-3-phosphoglycerol (n-C14:0) + Phosphatidylglycerol (ditetradecanoyl, n-C14:0) -> Acyl phosphatidylglycerol (n-C14:0) + sn-glycero-3-phosphoglycerol(1-) in the cytosol. Lysophospholipase L2 (acyltransferase, 2-acyl-glycerophosphoglycerol, n-C14:0), encoded by GJBCPOIP_01301.
- PE(0:0/14:0) + Phosphatidylglycerol (ditetradecanoyl, n-C14:0) -> Acyl phosphatidylglycerol (n-C14:0) + glycerophosphatidylethanolamine in the cytosol. Lysophospholipase L2 (acyltransferase, 2-acyl-glycerophosphoethanolamine, n-C14:0), encoded by GJBCPOIP_01301.
- L-cysteine zwitterion + SufSE sulfur acceptor complex -> L-alanine + SufSE with bound sulfur in the cytosol. SUF Cysteine desulfuration, encoded by GJBCPOIP_03538 and GJBCPOIP_03539.
- FADH2(2-) + 2 Ferrichrome -> FAD + 2 iron(2+) + 2 Ferrichrome minus Fe(III) + 2 hydron in the cytosol. Ferrichrome reductase, no gene assigned.
- 2 Aerobactin + FADH2(2-) -> 2 aerobactinate(3-) + FAD + 2 iron(2+) + 2 hydron in the cytosol. Aerobactin reductase, no gene assigned.
- FADH2(2-) + 2 Generic ferrioxamine-Fe-III -> FAD + 2 iron(2+) + 2 Ferroxamine minus Fe(3) + 2 hydron in the cytosol. Ferroxamine reductase, encoded by GJBCPOIP_00750.
- FADH2(2-) + 2 Fe(III)hydroxamate -> FAD + 2 iron(2+) + 2 Fe(III)hydoxamate, unloaded + 2 hydron in the cytosol. Fe(III)hydroxamate reductase, no gene assigned.
- 2 Coprogen + FADH2(2-) -> 2 Coprogen unloaded (no Fe(III)) + FAD + 2 iron(2+) + 2 hydron in the cytosol. Coprogen(Fe(III)) reductase, no gene assigned.
- FAD + palmitoyl-CoA(4-) <-> FADH2(2-) + (E)-hexadec-2-enoyl-CoA(4-) in the cytosol. Acyl-CoA dehydrogenase (hexadecanoyl-CoA), encoded by GJBCPOIP_00464.
- FAD + stearoyl-CoA(4-) <-> FADH2(2-) + trans-2-octadecenoyl-CoA(4-) in the cytosol. Acyl-CoA dehydrogenase (octadecanoyl-CoA), encoded by GJBCPOIP_00464.
- lauroyl-CoA(4-) + FAD <-> trans-dodec-2-enoyl-CoA(4-) + FADH2(2-) in the cytosol. Acyl-CoA dehydrogenase (dodecanoyl-CoA), encoded by GJBCPOIP_00464.
- FAD + octanoyl-CoA(4-) <-> FADH2(2-) + trans-oct-2-enoyl-CoA(4-) in the cytosol. Acyl-CoA dehydrogenase (octanoyl-CoA), encoded by GJBCPOIP_00464.
- FAD + hexanoyl-CoA(4-) <-> FADH2(2-) + trans-hex-2-enoyl-CoA(4-) in the cytosol. Acyl-CoA dehydrogenase (hexanoyl-CoA), encoded by GJBCPOIP_00464.
- decanoyl-CoA(4-) + FAD <-> trans-dec-2-enoyl-CoA(4-) + FADH2(2-) in the cytosol. Acyl-CoA dehydrogenase (decanoyl-CoA), encoded by GJBCPOIP_00464.
- FAD + myristoyl-CoA(4-) <-> FADH2(2-) + trans-tetradec-2-enoyl-CoA(4-) in the cytosol. Acyl-CoA dehydrogenase (tetradecanoyl-CoA), encoded by GJBCPOIP_00464.
- crotonoyl-CoA(4-) + FADH2(2-) -> butyryl-CoA(4-) + FAD in the cytosol. Acyl-CoA dehydrogenase (butanoyl-CoA), encoded by GJBCPOIP_03523.
- butyryl-CoA(4-) + FAD -> crotonoyl-CoA(4-) + FADH2(2-) in the cytosol. Acyl-CoA dehydrogenase (butanoyl-CoA), encoded by GJBCPOIP_00464.
- H2O + Octadecanoyl-phosphate (n-C18:0) -> 2 hydron + octadecanoate + phosphate in the cytosol. Acylphosphatase (C18:0), encoded by GJBCPOIP_04276.
- 2-Acyl-sn-glycero-3-phosphoglycerol (n-C18:0) + ATP(4-) + octadecanoate -> adenosine 5'-monophosphate(2-) + Phosphatidylglycerol (dioctadecanoyl, n-C18:0) + diphosphate(3-) in the cytosol. 2-acyl-glycerophospho-glycerol acyltransferase (n-C18:0), encoded by GJBCPOIP_02317.
- CDP-1,2-ditetradec-7-enoylglycerol + sn-glycerol 3-phosphate(2-) -> cytidine 5'-monophosphate(2-) + hydron + Phosphatidylglycerophosphate (ditetradec-7-enoyl, n-C14:1) in the cytosol. Phosphatidylglycerol synthase (n-C14:1), encoded by GJBCPOIP_03311.
- H2O + Phosphatidylglycerophosphate (ditetradec-7-enoyl, n-C14:1) -> Phosphatidylglycerol (ditetradec-7-enoyl, n-C14:1) + phosphate in the cytosol. Phosphatidylglycerol phosphate phosphatase (n-C14:1), encoded by GJBCPOIP_00217 or GJBCPOIP_03995.
- CDP-1,2-ditetradec-7-enoylglycerol + L-serine -> cytidine 5'-monophosphate(2-) + hydron + Phosphatidylserine (ditetradec-7-enoyl, n-C14:1) in the cytosol. Phosphatidylserine syntase (n-C14:1), encoded by GJBCPOIP_02549.
- CDP-1,2-dioctadecanoylglycerol + L-serine -> cytidine 5'-monophosphate(2-) + hydron + Phosphatidylserine (dioctadecanoyl, n-C18:0) in the cytosol. Phosphatidylserine syntase (n-C18:0), encoded by GJBCPOIP_02549.
- CDP-1,2-dioctadecanoylglycerol + H2O -> cytidine 5'-monophosphate(2-) + 2 hydron + 1,2-dioctadecanoyl-sn-glycerol 3-phosphate in the cytosol. CDP-Diacylglycerol pyrophostatase (n-C18:0), encoded by GJBCPOIP_01205.
- H2O + 1,2-dioctadecanoyl-sn-glycerol 3-phosphate -> 1,2-dioctadecanoyl-sn-glycerol + phosphate in the cytosol. Phosphatidate phosphatase (n-C18:0), encoded by GJBCPOIP_03995.
- 1,2-dioctadecanoyl-sn-glycerol + ATP(4-) -> ADP(3-) + hydron + 1,2-dioctadecanoyl-sn-glycerol 3-phosphate in the cytosol. Diacylglycerol kinase (n-C18:0), encoded by GJBCPOIP_01073.
- CDP-1,2-ditetradecanoylglycerol + H2O -> cytidine 5'-monophosphate(2-) + 2 hydron + 1,2-dimyrsitoylphosphatidate(2-) in the cytosol. CDP-Diacylglycerol pyrophostatase (n-C14:0), encoded by GJBCPOIP_01205.
- CDP-1,2-ditetradecanoylglycerol + sn-glycerol 3-phosphate(2-) -> cytidine 5'-monophosphate(2-) + hydron + Phosphatidylglycerophosphate (ditetradecanoyl, n-C14:0) in the cytosol. Phosphatidylglycerol synthase (n-C14:0), encoded by GJBCPOIP_03311.
- H2O + Phosphatidylglycerophosphate (ditetradecanoyl, n-C14:0) -> Phosphatidylglycerol (ditetradecanoyl, n-C14:0) + phosphate in the cytosol. Phosphatidylglycerol phosphate phosphatase (n-C14:0), encoded by GJBCPOIP_00217 or GJBCPOIP_03995.
- lipid X(2-) + UDP-2,3-bis(3-hydroxytetradecanoyl)glucosamine -> hydron + 2,3,2',3'-tetrakis(3-hydroxytetradecanoyl)-alpha-D-glucosaminyl-1,6-beta-D-glucosamine 1-phosphate(2-) + UDP(3-) in the cytosol. Lipid A disaccaride synthase, encoded by GJBCPOIP_00538.
- (R)-3-Hydroxytetradecanoyl-[acyl-carrier protein] -> H2O + Trans-Tetradec-2-enoyl-[acyl-carrier protein] in the cytosol. 3-hydroxyacyl-[acyl-carrier-protein] dehydratase (n-C14:0), encoded by GJBCPOIP_04290 or GJBCPOIP_00540.
- CDP-1,2-dioctadec-11-enoylglycerol + sn-glycerol 3-phosphate(2-) -> cytidine 5'-monophosphate(2-) + hydron + Phosphatidylglycerophosphate (dioctadec-11-enoyl, n-C18:1) in the cytosol. Phosphatidylglycerol synthase (n-C18:1), encoded by GJBCPOIP_03311.
- H2O + Phosphatidylglycerophosphate (dioctadec-11-enoyl, n-C18:1) -> Phosphatidylglycerol (dioctadec-11-enoyl, n-C18:1) + phosphate in the cytosol. Phosphatidylglycerol phosphate phosphatase (n-C18:1), encoded by GJBCPOIP_03995 or GJBCPOIP_00217.
- 2-Acyl-sn-glycero-3-phosphoglycerol (n-C18:1) + Phosphatidylglycerol (dioctadec-11-enoyl, n-C18:1) -> Acyl phosphatidylglycerol (n-C18:1) + sn-glycero-3-phosphoglycerol(1-) in the cytosol. Lysophospholipase L2 (acyltransferase, 2-acyl-glycerophosphoglycerol, n-C18:1), encoded by GJBCPOIP_01301.
- 2-Acyl-sn-glycero-3-phosphoethanolamine (n-C18:1) + Phosphatidylglycerol (dioctadec-11-enoyl, n-C18:1) -> Acyl phosphatidylglycerol (n-C18:1) + glycerophosphatidylethanolamine in the cytosol. Lysophospholipase L2 (acyltransferase, 2-acyl-glycerophosphoethanolamine, n-C18:1), encoded by GJBCPOIP_01301.
- 2 (S)-S-adenosyl-L-methionine + Phosphatidylglycerol (dioctadec-11-enoyl, n-C18:1) -> 2 S-adenosyl-L-homocysteine zwitterion + Cyclopropane phosphatidylglycerol (dioctadec-11,12-cyclo-anoyl, n-C18:0 cyclo) + 2 hydron in the cytosol. Cyclopropane fatty acid synthase (Phosphatidylglycerol, n-C18:0), encoded by GJBCPOIP_03557.
- CDP-1,2-dioctadec-11-enoylglycerol + L-serine -> cytidine 5'-monophosphate(2-) + hydron + Phosphatidylserine (dioctadec-11-enoyl, n-C18:1) in the cytosol. Phosphatidylserine syntase (n-C18:1), encoded by GJBCPOIP_02549.
- GDP(3-) + Glutaredoxin (reduced) -> dGDP(3-) + Glutaredoxin (oxidized) + H2O in the cytosol. Ribonucleoside-diphosphate reductase (GDP) (glutaredoxin), encoded by (GJBCPOIP_04395 and GJBCPOIP_02491 and GJBCPOIP_02490) or (GJBCPOIP_02491 and GJBCPOIP_02490 and GJBCPOIP_04190) or (GJBCPOIP_02491 and GJBCPOIP_02490 and GJBCPOIP_03565) or (GJBCPOIP_02491 and GJBCPOIP_02490 and GJBCPOIP_01517).
- CDP-1,2-dihexadec-9-enoylglycerol + L-serine -> cytidine 5'-monophosphate(2-) + hydron + Phosphatidylserine (dihexadec-9-enoyl, n-C16:1) in the cytosol. Phosphatidylserine syntase (n-C16:1), encoded by GJBCPOIP_02549.
- CDP-1,2-dihexadec-9-enoylglycerol + sn-glycerol 3-phosphate(2-) -> cytidine 5'-monophosphate(2-) + hydron + Phosphatidylglycerophosphate (dihexadec-9-enoyl, n-C16:1) in the cytosol. Phosphatidylglycerol synthase (n-C16:1), encoded by GJBCPOIP_03311.
- H2O + Phosphatidylglycerophosphate (dihexadec-9-enoyl, n-C16:1) -> Phosphatidylglycerol (dihexadec-9-enoyl, n-C16:1) + phosphate in the cytosol. Phosphatidylglycerol phosphate phosphatase (n-C16:1), encoded by GJBCPOIP_00217 or GJBCPOIP_03995.
- butane-1-sulfonate + FMNH2(2-) + dioxygen -> butanal + FMN + H2O + hydron + sulfite in the cytosol. FMNH2-dependent monooxygenase (butanesulfonate), encoded by GJBCPOIP_04309.
- 2 Fe(III)hydroxamate + FMNH2(2-) -> 2 iron(2+) + 2 Fe(III)hydoxamate, unloaded + FMN + 2 hydron in the cytosol. Fe(III)hydroxamate reductase, no gene assigned.
- FMNH2(2-) + dioxygen + sulfonatoacetate -> FMN + glyoxylate + H2O + hydron + sulfite in the cytosol. FMNH2-dependent monooxygenase (sulfoacetate), encoded by GJBCPOIP_04309.
- 2 Ferrichrome + FMNH2(2-) -> 2 iron(2+) + 2 Ferrichrome minus Fe(III) + FMN + 2 hydron in the cytosol. Ferrichrome reductase, no gene assigned.
- 2 Aerobactin + FMNH2(2-) -> 2 aerobactinate(3-) + 2 iron(2+) + FMN + 2 hydron in the cytosol. Aerobactin reductase, no gene assigned.
- 2 Generic ferrioxamine-Fe-III + FMNH2(2-) -> 2 iron(2+) + 2 Ferroxamine minus Fe(3) + FMN + 2 hydron in the cytosol. Ferroxamine reductase, encoded by GJBCPOIP_00750.
- 2 Fe-enterobactin + FMNH2(2-) -> 2 enterobactin + 2 iron(2+) + FMN + 2 hydron in the cytosol. Fe-enterobactin reduction (Fe(III)-unloading), no gene assigned.
- FMNH2(2-) + methanesulfonate + dioxygen -> formaldehyde + FMN + H2O + hydron + sulfite in the cytosol. FMNH2-dependent monooxygenase (methanesulfonate), encoded by GJBCPOIP_04309.
- 2 Coprogen + FMNH2(2-) -> 2 Coprogen unloaded (no Fe(III)) + 2 iron(2+) + FMN + 2 hydron in the cytosol. Coprogen(Fe(III)) reductase, no gene assigned.
- Dihydroneopterin <-> 2-amino-6-(hydroxymethyl)-7,8-dihydropteridin-4-ol + (Z)-1,2-ethenediol in the cytosol. Dihydroneopterin aldolase reversible, encoded by GJBCPOIP_02065.
- CDP-1,2-didodecanoylglycerol + H2O -> cytidine 5'-monophosphate(2-) + 2 hydron + 1,2-didodecanoyl-sn-glycerol 3-phosphate in the cytosol. CDP-Diacylglycerol pyrophostatase (n-C12:0), encoded by GJBCPOIP_01205.
- CDP-1,2-didodecanoylglycerol + L-serine -> cytidine 5'-monophosphate(2-) + hydron + Phosphatidylserine (didodecanoyl, n-C12:0) in the cytosol. Phosphatidylserine syntase (n-C12:0), encoded by GJBCPOIP_02549.
- sn-glycerol 3-phosphate(2-) + Octadecanoyl-phosphate (n-C18:1) -> 1-octadec-11-enoyl-sn-glycerol 3-phosphate + hydron + phosphate in the cytosol. Acyl-phosphate:glycerol-3-phosphate acyltransferase (C18:1), encoded by GJBCPOIP_02064.
- H2O + Octadecanoyl-phosphate (n-C18:1) -> 2 hydron + oleate + phosphate in the cytosol. Acylphosphatase (C18:1), encoded by GJBCPOIP_04276.
- 2-Acyl-sn-glycero-3-phosphoglycerol (n-C18:1) + ATP(4-) + oleate -> adenosine 5'-monophosphate(2-) + Phosphatidylglycerol (dioctadec-11-enoyl, n-C18:1) + diphosphate(3-) in the cytosol. 2-acyl-glycerophospho-glycerol acyltransferase (n-C18:1), encoded by GJBCPOIP_02317.
- 2-Acyl-sn-glycero-3-phosphoethanolamine (n-C18:1) + ATP(4-) + oleate -> adenosine 5'-monophosphate(2-) + Phosphatidylethanolamine (dioctadec-11-enoyl, n-C18:1) + diphosphate(3-) in the cytosol. 2-acyl-glycerophospho-ethanolamine acyltransferase (n-C18:1), encoded by GJBCPOIP_02317.
- L-methionine (S)-S-oxide + Reduced thioredoxin -> H2O + L-methionine + Oxidized thioredoxin in the cytosol. L-methionine-S-oxide reductase, encoded by (GJBCPOIP_02552 and GJBCPOIP_00863) or (GJBCPOIP_01347 and GJBCPOIP_00863) or (GJBCPOIP_01586 and GJBCPOIP_02552) or (GJBCPOIP_01586 and GJBCPOIP_01347).
- L-methionine (R)-S-oxide + Reduced thioredoxin -> H2O + L-methionine + Oxidized thioredoxin in the cytosol. L-methionine-R-sulfoxide reductase, encoded by (GJBCPOIP_02552 and GJBCPOIP_03448) or (GJBCPOIP_01347 and GJBCPOIP_03448) or (GJBCPOIP_03391 and GJBCPOIP_01347) or (GJBCPOIP_03391 and GJBCPOIP_02552).
- GDP(3-) + Reduced thioredoxin -> dGDP(3-) + H2O + Oxidized thioredoxin in the cytosol. Ribonucleoside-diphosphate reductase (GDP), encoded by (GJBCPOIP_01347 and GJBCPOIP_02933 and GJBCPOIP_02932) or (GJBCPOIP_02552 and GJBCPOIP_02933 and GJBCPOIP_02932).
- hydrogen peroxide + Reduced thioredoxin -> 2 H2O + Oxidized thioredoxin in the cytosol. Hydrogen peroxide reductase (thioredoxin), encoded by (GJBCPOIP_01347 and GJBCPOIP_02707) or GJBCPOIP_03507 or (GJBCPOIP_02552 and GJBCPOIP_02707).
- Fused thiol:disulfide interchange protein (oxidized) + Reduced thioredoxin -> Fused thiol:disulfide interchange protein (reduced) + Oxidized thioredoxin in the cytosol. DsbD reductase, encoded by (GJBCPOIP_02552 and GJBCPOIP_00953) or (GJBCPOIP_01347 and GJBCPOIP_00953).
- 2-trans,6-trans-farnesyl diphosphate(3-) + H2O + ferroheme b(2-) -> ferroheme o(2-) + diphosphate(3-) in the cytosol. Heme O synthase, encoded by GJBCPOIP_00207.
- chorismate(2-) -> isochorismate(2-) in the cytosol. isochorismate synthase, encoded by GJBCPOIP_00077.
- 7,8-dihydroneopterin 3'-phosphate(2-) + H2O -> Dihydroneopterin + phosphate in the cytosol. Dihydroneopterin monophosphate dephosphorylase, no gene assigned.
- Dihydroneopterin <-> 7,8-dihydromonapterin in the cytosol. Dihydroneopterin epimerase, encoded by GJBCPOIP_02065.
- hydrogen cyanide + Thiosulfate -> hydron + sulfite + thiocyanate in the cytosol. Cyanide sulfurtransferase, encoded by GJBCPOIP_01722 or GJBCPOIP_02498 or GJBCPOIP_02616.
- GDP-alpha-D-mannose(2-) -> Ecoli_panGEMs__gdpofuc_DUP1 + H2O in the cytosol. GDP-D-mannose dehydratase, encoded by GJBCPOIP_03167.
- Ecoli_panGEMs__gdpofuc_DUP1 -> GDP-4-dehydro-6-deoxy-alpha-D-mannose(2-) in the cytosol. GDP-4-dehydro-6-deoxy-D-mannose epimerase, encoded by GJBCPOIP_03168.
- L-glutamine + H2O -> L-glutamate(1-) + ammonium in the cytosol. glutaminase, encoded by GJBCPOIP_00151 or GJBCPOIP_03720.
- dTDP-4-dehydro-6-deoxy-alpha-D-glucose(2-) + L-glutamate(1-) -> 2-oxoglutarate(2-) + DTDP-4-amino-4,6-dideoxy-D-galactose in the cytosol. DTDP-4-amino-4,6-dideoxy-D-glucose transaminase, encoded by GJBCPOIP_01337.
- L-ascorbate-6-phosphate + H2O -> 3-dehydro-L-gulonate 6-phosphate + hydron in the cytosol. L-ascorbate 6-phosphate lactonase, encoded by GJBCPOIP_00897.
- H2O + hydrogenphosphite -> dihydrogen + phosphate in the periplasm. Phosphonate hydrogenase (periplasm), encoded by GJBCPOIP_00250.
- hydrogen cyanide + Thiosulfate -> hydron + sulfite + thiocyanate in the periplasm. Cyanide sulfurtransferase (periplasmic), encoded by GJBCPOIP_03964.
- 2 hydron + 2 superoxide -> hydrogen peroxide + dioxygen in the periplasm. superoxide dismutase (EC 1.15.1.1), encoded by GJBCPOIP_03573.
- Core oligosaccharide lipid A + hydron + hexadecanoate -> H2O + Hepta-acylated core oligosaccharide lipid A (E. coli) in the extracellular space. Core oligosaccharide lipid A:hexadecanoate transferase (n-C16:0) (extracellular membrane), encoded by GJBCPOIP_00047.
- hydron + hexadecanoate + (Kdo)2-lipid A(6-) (E. coli) -> H2O + Hepta-acylated KDO(2)-lipid (A) in the extracellular space. Lipid A:hexadecanoate transferase (n-C16:0) (extracellular membrane), encoded by GJBCPOIP_00047.
- 2 alpha-D-FucNAc4-(1->4)-beta-D-ManNAcA-(1->4)-D-GlcNAc-undecaprenyl diphosphate(3-) -> (enterobacterial common antigen)x2 undecaprenyl-diphosphate + hydron + ditrans,polycis-undecaprenyl diphosphate(3-) in the periplasm. Enterobacterial common antigen polymerase (periplasm), encoded by GJBCPOIP_01343 and GJBCPOIP_01334.
- (enterobacterial common antigen)x2 undecaprenyl-diphosphate + alpha-D-FucNAc4-(1->4)-beta-D-ManNAcA-(1->4)-D-GlcNAc-undecaprenyl diphosphate(3-) -> (enterobacterial common antigen)x3 undecaprenyl-diphosphate + hydron + ditrans,polycis-undecaprenyl diphosphate(3-) in the periplasm. Enterobacterial common antigen polymerase (periplasm), encoded by GJBCPOIP_01343 and GJBCPOIP_01334.
- (enterobacterial common antigen)x3 undecaprenyl-diphosphate + alpha-D-FucNAc4-(1->4)-beta-D-ManNAcA-(1->4)-D-GlcNAc-undecaprenyl diphosphate(3-) -> (enterobacterial common antigen)x4 undecaprenyl-diphosphate + hydron + ditrans,polycis-undecaprenyl diphosphate(3-) in the periplasm. Enterobacterial common antigen polymerase (periplasm), encoded by GJBCPOIP_01343 and GJBCPOIP_01334.
- Core oligosaccharide lipid A + (enterobacterial common antigen)x4 undecaprenyl-diphosphate -> (enterobacterial common antigen)x4 core oligosaccharide lipid A + hydron + ditrans,polycis-undecaprenyl diphosphate(3-) in the periplasm. Enterobacterial common antigen (x4) O-antigen ligase (periplasm), encoded by GAP.
- Core oligosaccharide lipid A + ditrans,polycis-undecaprenyl diphosphate(3-) -> Core oligosaccharide lipid A diphosphate + ditrans,polycis-undecaprenyl phosphate(2-) in the periplasm. Lipid A core kinase (periplasm), encoded by GJBCPOIP_02991.
- 2 Fe(III)hydroxamate + 1,5-dihydroriboflavin -> 2 iron(2+) + 2 Fe(III)hydoxamate, unloaded + 2 hydron + riboflavin in the cytosol. Fe(III)hydroxamate reductase, no gene assigned.
- 2 Fe-enterobactin + 1,5-dihydroriboflavin -> 2 enterobactin + 2 iron(2+) + 2 hydron + riboflavin in the cytosol. Fe-enterobactin reduction (Fe(III)-unloading), no gene assigned.
- Core oligosaccharide lipid A + Undecaprenyl phosphate-4-amino-4-deoxy-L-arabinose -> 4-Amino-4-deoxy-L-arabinose modified core oligosaccharide lipid A + ditrans,polycis-undecaprenyl phosphate(2-) in the periplasm. 4-amino-4-deoxy-L-arabinotransferase (LPS lipid A modification, periplasmic face of membrane)), encoded by GJBCPOIP_02913.
- N-Acetyl-D-glucosamine(anhydrous)N-Acetylmuramyl-tetrapeptide + H2O -> L-alanine-D-glutamate-meso-2,6-diaminoheptanedioate-D-alanine + N-Acetyl-D-glucosamine(anhydrous)N-Acetylmuramic acid in the cytosol. N-Acetyl-D-glucosamine(anhydrous)N-Acetylmuramyl-tetrapeptide amidase, encoded by GJBCPOIP_00609.
- L-alanine-D-glutamate-meso-2,6-diaminoheptanedioate-D-alanine + H2O -> L-alanine-D-glutamate-meso-2,6-diaminoheptanedioate + D-alanine in the cytosol. Tetrapeptide L,D-carboxypeptidase, encoded by GJBCPOIP_04085.
- L-alanine-D-glutamate-meso-2,6-diaminoheptanedioate + H2O -> meso-2,6-diaminopimelic acid dizwitterion + L-alanyl-D-glutamate(1-) in the cytosol. L-alanyl-gamma-D-glutamyl-meso-diaminopimelate hydrolase, encoded by GJBCPOIP_03945.
- L-alanine-D-glutamate-meso-2,6-diaminoheptanedioate + ATP(4-) + UDP-N-acetyl-alpha-D-muramate(3-) -> ADP(3-) + hydron + phosphate + UDP-N-acetyl-alpha-D-muramoyl-L-alanyl-D-gamma-glutamyl-meso-2,6-diaminoheptanedioate(4-) in the cytosol. UDP-N-acetylmuramate:L-alanyl-gamma-D-glutamyl-meso-diaminopimelate ligase, encoded by GJBCPOIP_00851.
- D-alanine + FAD + H2O -> FADH2(2-) + ammonium + pyruvate in the cytosol. D-Amino acid dehydrogenase, encoded by GJBCPOIP_04089.
- L-alanine-D-glutamate-meso-2,6-diaminoheptanedioate-D-alanine + ATP(4-) + UDP-N-acetyl-alpha-D-muramate(3-) -> ADP(3-) + hydron + phosphate + UDP-N-acetylmuramoyl-L-alanyl-D-gamma-glutamyl-meso-2,6-diaminopimelate-D-alanine in the cytosol. UDP-N-acetylmuramate:L-alanyl-gamma-D-glutamyl-meso-diaminopimelate-D-alanine ligase, encoded by GJBCPOIP_00851.
- H2O + UDP-N-acetylmuramoyl-L-alanyl-D-gamma-glutamyl-meso-2,6-diaminopimelate-D-alanine -> D-alanine + UDP-N-acetyl-alpha-D-muramoyl-L-alanyl-D-gamma-glutamyl-meso-2,6-diaminoheptanedioate(4-) in the cytosol. UDP-N-acetylmuramoyl-L-alanyl-D-gamma-glutamyl-meso-2,6-diaminopimelate-D-alanine L,D-carboxypeptidase, encoded by GJBCPOIP_04085.
- N-Acetyl-D-glucosamine(anhydrous)N-Acetylmuramic acid + H2O -> N-acetyl-D-glucosamine + 1,6-anhydro-N-acetyl-beta-muramate in the cytosol. N-Acetyl-D-glucosamine(anhydrous)N-Acetylmuramyl beta -1,4-N-acetylglucosaminidase, encoded by GJBCPOIP_04148.
- 2,3-diaminopropionate + H2O -> 2 ammonium + pyruvate in the cytosol. 2,3-diaminopropionate amonnia lyase, encoded by GJBCPOIP_02270.
- 2 Aerobactin + 1,5-dihydroriboflavin -> 2 aerobactinate(3-) + 2 iron(2+) + 2 hydron + riboflavin in the cytosol. Aerobactin reductase, no gene assigned.
- 2 Generic ferrioxamine-Fe-III + 1,5-dihydroriboflavin -> 2 iron(2+) + 2 Ferroxamine minus Fe(3) + 2 hydron + riboflavin in the cytosol. Ferroxamine reductase, encoded by GJBCPOIP_00750.
- 2 Ferrichrome + 1,5-dihydroriboflavin -> 2 iron(2+) + 2 Ferrichrome minus Fe(III) + 2 hydron + riboflavin in the cytosol. Ferrichrome reductase, no gene assigned.
- 2 Coprogen + 1,5-dihydroriboflavin -> 2 Coprogen unloaded (no Fe(III)) + 2 iron(2+) + 2 hydron + riboflavin in the cytosol. Coprogen(Fe(III)) reductase, no gene assigned.
- 1,4-alpha-D-glucan -> Maltohexaose in the cytosol. Alpha-amylase, encoded by GJBCPOIP_03296.
- 1,4-alpha-D-glucan -> Maltohexaose in the periplasm. Alpha-amylase (periplasm), encoded by GJBCPOIP_01566.
- N-Acetyl-D-glucosamine(anhydrous)N-Acetylmuramyl-tetrapeptide + H2O -> D-alanine + N-Acetyl-D-glucosamine(anhydrous)N-Acetylmuramyl-tripeptide in the cytosol. N-Acetyl-D-glucosamine(anhydrous)N-Acetylmuramyl-tetrapeptide L,D-carboxypeptidase, encoded by GJBCPOIP_04085.
- N-Acetyl-D-glucosamine(anhydrous)N-Acetylmuramyl-tripeptide + H2O -> L-alanine-D-glutamate-meso-2,6-diaminoheptanedioate + N-Acetyl-D-glucosamine(anhydrous)N-Acetylmuramic acid in the cytosol. N-Acetyl-D-glucosamine(anhydrous)N-Acetylmuramyl-tripeptide amidase, encoded by GJBCPOIP_00609.
- N-Acetyl-D-glucosamine(anhydrous)N-Acetylmuramyl-tripeptide + H2O -> N-acetyl-D-glucosamine + 1,6-anhydrous-N-Acetylmuramyl-tripeptide in the cytosol. N-Acetyl-D-glucosamine(anhydrous)N-Acetylmuramyl-tripeptide beta -1,4-N-acetylglucosaminidase, encoded by GJBCPOIP_04148.
- 1,6-anhydrous-N-Acetylmuramyl-tripeptide + H2O -> L-alanine-D-glutamate-meso-2,6-diaminoheptanedioate + 1,6-anhydro-N-acetyl-beta-muramate in the cytosol. Anhydrous-N-Acetylmuramyl-tripeptide amidase, encoded by GJBCPOIP_00609.
- ATP(4-) + H2O + selanide -> adenosine 5'-monophosphate(2-) + phosphate + Selenophosphate in the cytosol. Selenophosphate synthase, encoded by GJBCPOIP_03454.
- Ecoli_panGEMs__C16638 + H2O + Selenophosphate -> 2 phosphate + Ecoli_panGEMs__sectrna in the cytosol. selenophosphate:O-phospho-L-seryl-tRNASec selenium transferase, encoded by GJBCPOIP_01545.
- ditrans,polycis-undecaprenyl phosphate(2-) + UDP-4-deoxy-4-formamido-beta-L-arabinopyranose(2-) -> Undecaprenyl phosphate-4-amino-4-formyl-L-arabinose + UDP(3-) in the cytosol. Undecaprenyl phosphate-L-Ara4FN transferase, encoded by GJBCPOIP_02916.
- H2O + Undecaprenyl phosphate-4-amino-4-formyl-L-arabinose -> formate + Undecaprenyl phosphate-4-amino-4-deoxy-L-arabinose in the cytosol. Undecaprenyl phosphate-L-Ara4FN formylase, encoded by GJBCPOIP_02914.
- ADP-L-glycero-beta-D-manno-heptose(2-) + heptosyl-(KDO)2-lipid A(6-) -> ADP(3-) + hydron + Heptosyl-heptosyl-kdo2-lipidA in the cytosol. Heptosyltransferase II (LPS core synthesis), encoded by GJBCPOIP_01508.
- ATP(4-) + Heptosyl-heptosyl-kdo2-lipidA -> ADP(3-) + hydron + Phospho-heptosyl-heptosyl-kdo2-lipidA in the cytosol. LPS heptose kinase I (LPS core synthesis), encoded by GJBCPOIP_01500.
- ADP-L-glycero-beta-D-manno-heptose(2-) + Phospho-heptosyl-heptosyl-kdo2-lipidA -> ADP(3-) + hydron + Heptosyl-phospho-heptosyl-heptosyl-kdo2-lipidA in the cytosol. Heptosyltransferase III (LPS core synthesis), encoded by GJBCPOIP_01498.
- ATP(4-) + Heptosyl-phospho-heptosyl-heptosyl-kdo2-lipidA -> ADP(3-) + hydron + Phospho-heptosyl-phospho-heptosyl-heptosyl-kdo2-lipidA in the cytosol. LPS heptose kinase II (LPS core synthesis), encoded by GAP.
- CMP-3-deoxy-beta-D-manno-octulosonate(2-) + Phospho-heptosyl-phospho-heptosyl-heptosyl-kdo2-lipidA -> cytidine 5'-monophosphate(2-) + hydron + Kdo-phospho-heptosyl-phospho-heptosyl-heptosyl-kdo2-lipidA in the cytosol. 3-deoxy-D-manno-octulosonic acid transferase III (LPS core biosynthesis), encoded by GAP.
- dTDP-6-deoxy-beta-L-mannose(2-) + Kdo-phospho-heptosyl-phospho-heptosyl-heptosyl-kdo2-lipidA -> dTDP(3-) + hydron + Inner core oligosaccharide lipid A (E coli) in the cytosol. Rhamnosyltransferase I (LPS core biosynthesis), encoded by GAP.
- Inner core oligosaccharide lipid A (E coli) + UDP-alpha-D-glucose(2-) -> Glucosyl-inner core oligosaccharide lipid A + hydron + UDP(3-) in the cytosol. Glucosyltransferase I (LPS core synthesis), encoded by GJBCPOIP_01499.
- Glucosyl-inner core oligosaccharide lipid A + UDP-alpha-D-glucose(2-) -> Galactosyl-glucosyl-inner core oligosaccharide lipid A + hydron + UDP(3-) in the cytosol. Galactosyltransferase I (LPS core synthesis), encoded by GAP.
- Galactosyl-glucosyl-inner core oligosaccharide lipid A + UDP-alpha-D-glucose(2-) -> Glucosyl-galactosyl-glucosyl-inner core oligosaccharide lipid A + hydron + UDP(3-) in the cytosol. Glucosyltransferase II (LPS core synthesis), encoded by GAP.
- Glucosyl-galactosyl-glucosyl-inner core oligosaccharide lipid A + UDP-alpha-D-glucose(2-) -> Glucosyl-glucosyl-galactosyl-glucosyl-inner core oligosaccharide lipid A + hydron + UDP(3-) in the cytosol. Glucosyltransferase III (LPS core synthesis), encoded by GAP.
- ADP-L-glycero-beta-D-manno-heptose(2-) + Glucosyl-glucosyl-galactosyl-glucosyl-inner core oligosaccharide lipid A -> ADP(3-) + Core oligosaccharide lipid A + hydron in the cytosol. Heptosyltransferase IV (LPS core synthesis), encoded by GAP.
- ATP(4-) + H2O -> ADP(3-) + hydron + phosphate in the cytosol. ATP maintenance requirement, encoded by GJBCPOIP_00020 or GJBCPOIP_00928.
- ATP(4-) + 2-formamido-N(1)-(5-O-phosphonato-beta-D-ribosyl)acetamidine -> ADP(3-) + 5-amino-1-(5-phospho-D-ribosyl)imidazole + 2 hydron + phosphate in the cytosol. Phosphoribosylaminoimidazole synthase, encoded by GJBCPOIP_02684.
- 5-amino-1-(5-phospho-D-ribosyl)imidazole + ATP(4-) + hydrogencarbonate -> 5-carboxylatoamino-1-(5-O-phosphonato-D-ribosyl)imidazole(3-) + ADP(3-) + hydron + phosphate in the cytosol. Phosphoribosylaminoimidazole carboxylase, encoded by GJBCPOIP_00121.
- H2O + Phosphatidylethanolamine (ditetradecanoyl, n-C14:0) -> PE(0:0/14:0) + hydron + tetradecanoate in the periplasm. Phospholipase A1 (phosphatidylethanolamine, n-C14:0) (periplasm), encoded by GJBCPOIP_01305.
- H2O + Phosphatidylethanolamine (dihexadec-9enoyl, n-C16:1) -> 2-Acyl-sn-glycero-3-phosphoethanolamine (n-C16:1) + hydron + palmitoleate in the periplasm. Phospholipase A1 (phosphatidylethanolamine, n-C16:1) (periplasm), encoded by GJBCPOIP_01305.
- 2-Acyl-sn-glycero-3-phosphoglycerol (n-C16:1) + H2O -> sn-glycero-3-phosphoglycerol(1-) + hydron + palmitoleate in the cytosol. Lysophospholipase L2 (2-acylglycerophosphoglycerol, n-C16:1), encoded by GJBCPOIP_01301.
- 2-Acyl-sn-glycero-3-phosphoglycerol (n-C18:1) + H2O -> sn-glycero-3-phosphoglycerol(1-) + hydron + oleate in the cytosol. Lysophospholipase L2 (2-acylglycerophosphoglycerol, n-C18:1), encoded by GJBCPOIP_01301.
- 2-Acyl-sn-glycero-3-phosphoethanolamine (n-C14:1) + H2O -> glycerophosphatidylethanolamine + hydron + myristoleate in the cytosol. Lysophospholipase L2 (2-acylglycerophosphoethanolamine, n-C14:1), encoded by GJBCPOIP_01301.
- 2-Acyl-sn-glycero-3-phosphoethanolamine (n-C16:1) + H2O -> glycerophosphatidylethanolamine + hydron + palmitoleate in the cytosol. Lysophospholipase L2 (2-acylglycerophosphoethanolamine, n-C16:1), encoded by GJBCPOIP_01301.
- 2-Acyl-sn-glycero-3-phosphoethanolamine (n-C18:1) + H2O -> glycerophosphatidylethanolamine + hydron + oleate in the cytosol. Lysophospholipase L2 (2-acylglycerophosphoethanolamine, n-C18:1), encoded by GJBCPOIP_01301.
- 2-Acyl-sn-glycero-3-phosphoglycerol (n-C18:0) + H2O -> sn-glycero-3-phosphoglycerol(1-) + hydron + octadecanoate in the cytosol. Lysophospholipase L2 (2-acylglycerophosphoglycerol, n-C18:0), encoded by GJBCPOIP_01301.
- 2-Acyl-sn-glycero-3-phosphoglycerol (n-C14:1) + H2O -> sn-glycero-3-phosphoglycerol(1-) + hydron + myristoleate in the cytosol. Lysophospholipase L2 (2-acylglycerophosphoglycerol, n-C14:1), encoded by GJBCPOIP_01301.
- H2O + Phosphatidylethanolamine (didodecanoyl, n-C12:0) -> 2-Acyl-sn-glycero-3-phosphoethanolamine (n-C12:0) + dodecanoate + hydron in the periplasm. Phospholipase A1 (phosphatidylethanolamine, n-C12:0) (periplasm), encoded by GJBCPOIP_01305.
- Applipoprotein + 1,2-dihexadecanoyl-sn-glycero-3-phosphoethanolamine zwitterion -> 2-hexadecanoyl-sn-glycero-3-phosphoethanolamine zwitterion + Lipoprotein in the periplasm. Apolipoprotein N-acyltransferase (phosphatidylethanolamine, periplasm), encoded by GJBCPOIP_03541 and GJBCPOIP_00013.
- H2O + Phosphatidylethanolamine (dioctadec-11-enoyl, n-C18:1) -> 2-Acyl-sn-glycero-3-phosphoethanolamine (n-C18:1) + hydron + oleate in the periplasm. Phospholipase A1 (phosphatidylethanolamine, n-C18:1) (periplasm), encoded by GJBCPOIP_01305.
- H2O + Phosphatidylglycerophosphate (ditetradecanoyl, n-C14:0) -> Phosphatidylglycerol (ditetradecanoyl, n-C14:0) + phosphate in the periplasm. Phosphatidylglycerol phosphate phosphatase (periplasm, n-C14:0), encoded by GJBCPOIP_00217 or GJBCPOIP_03995.
- H2O + Phosphatidylglycerol (ditetradecanoyl, n-C14:0) -> 2-Acyl-sn-glycero-3-phosphoglycerol (n-C14:0) + hydron + tetradecanoate in the periplasm. Phospholipase A1 (phosphatidylglycerol, n-C14:0) (periplasm), encoded by GJBCPOIP_01305.
- H2O + Phosphatidylglycerol (ditetradecanoyl, n-C14:0) -> 1-tetradecanoyl-sn-glycero-3-phospho-(1'-sn-glycerol)(1-) + hydron + tetradecanoate in the periplasm. Phospholipase A2 (phosphatidylglycerol, n-C14:0) (periplasm), encoded by GJBCPOIP_01305.
- 2 Phosphatidylglycerol (ditetradecanoyl, n-C14:0) <-> Cardiolipin (tetratetradecanoyl, n-C14:0) + glycerol in the periplasm. Cardiolipin synthase (periplasmic, n-C14:0), encoded by GJBCPOIP_04024 or GJBCPOIP_04499.
- Cardiolipin (tetratetradecanoyl, n-C14:0) + H2O -> hydron + 1,2-dimyrsitoylphosphatidate(2-) + Phosphatidylglycerol (ditetradecanoyl, n-C14:0) in the periplasm. Cardiolipin hydrolase (periplasm, n-C14:0), no gene assigned.
- H2O + 1,2-dimyrsitoylphosphatidate(2-) -> 1-tetradecanoyl-sn-glycerol 3-phosphate + hydron + tetradecanoate in the periplasm. Phospholipase A2 (phosphatidate, n-C14:0) (periplasm), encoded by GJBCPOIP_01305.
- 1-tetradecanoyl-sn-glycerol 3-phosphate + H2O -> sn-glycerol 3-phosphate(2-) + hydron + tetradecanoate in the periplasm. Lysophospholipase L1 (2-acylglycerophosphotidate, n-C14:0) (periplasm), encoded by GJBCPOIP_00142.
- H2O + 1,2-dimyrsitoylphosphatidate(2-) -> 2-tetradecanoyl-sn-glycerol 3-phosphate + tetradecanoate in the periplasm. Phospholipase A1 (phosphatidate, n-C14:0) (periplasm), encoded by GJBCPOIP_01305.
- 2 Phosphatidylglycerol (dioctadecanoyl, n-C18:0) <-> Cardiolipin (tetraoctadecanoyl, n-C18:0) + glycerol in the periplasm. Cardiolipin synthase (periplasmic, n-C18:0), encoded by GJBCPOIP_04024 or GJBCPOIP_04499.
- Cardiolipin (tetraoctadecanoyl, n-C18:0) + H2O -> hydron + 1,2-dioctadecanoyl-sn-glycerol 3-phosphate + Phosphatidylglycerol (dioctadecanoyl, n-C18:0) in the periplasm. Cardiolipin hydrolase (periplasm, n-C18:0), no gene assigned.
- H2O + 1,2-dioctadecanoyl-sn-glycerol 3-phosphate -> 1,2-dioctadecanoyl-sn-glycerol + phosphate in the periplasm. Phosphatidate phosphatase (periplasmic, n-C18:0), encoded by GJBCPOIP_03995.
- H2O + 1,2-dioctadecanoyl-sn-glycerol 3-phosphate -> 1-stearoyl-sn-glycero-3-phosphate(2-) + hydron + octadecanoate in the periplasm. Phospholipase A2 (phosphatidate, n-C18:0) (periplasm), encoded by GJBCPOIP_01305.
- H2O + 1,2-dioctadecanoyl-sn-glycerol 3-phosphate -> 2-octadecanoyl-sn-glycerol 3-phosphate + octadecanoate in the periplasm. Phospholipase A1 (phosphatidate, n-C18:0) (periplasm), encoded by GJBCPOIP_01305.
- H2O + Phosphatidylglycerol (dioctadecanoyl, n-C18:0) -> 2-Acyl-sn-glycero-3-phosphoglycerol (n-C18:0) + hydron + octadecanoate in the periplasm. Phospholipase A1 (phosphatidylglycerol, n-C18:0) (periplasm), encoded by GJBCPOIP_01305.
- H2O + Phosphatidylglycerol (dioctadecanoyl, n-C18:0) -> 1-octadecanoyl-sn-glycero-3-phospho-(1'-sn-glycerol)(1-) + hydron + octadecanoate in the periplasm. Phospholipase A2 (phosphatidylglycerol, n-C18:0) (periplasm), encoded by GJBCPOIP_01305.
- 2 Phosphatidylglycerol (dioctadec-11-enoyl, n-C18:1) <-> Cardiolipin (tetraoctadec-11-enoyl, n-C18:1) + glycerol in the periplasm. Cardiolipin synthase (periplasmic, n-C18:1), encoded by GJBCPOIP_04024 or GJBCPOIP_04499.
- Cardiolipin (tetraoctadec-11-enoyl, n-C18:1) + H2O -> hydron + 1,2-dioctadec-11-enoyl-sn-glycerol 3-phosphate + Phosphatidylglycerol (dioctadec-11-enoyl, n-C18:1) in the periplasm. Cardiolipin hydrolase (periplasm, n-C18:1), no gene assigned.
- H2O + 1,2-dioctadec-11-enoyl-sn-glycerol 3-phosphate -> 2-octadec-11-enoyl-sn-glycerol 3-phosphate + oleate in the periplasm. Phospholipase A1 (phosphatidate, n-C18:1) (periplasm), encoded by GJBCPOIP_01305.
- H2O + 1,2-dioctadec-11-enoyl-sn-glycerol 3-phosphate -> 1-octadec-11-enoyl-sn-glycerol 3-phosphate + hydron + oleate in the periplasm. Phospholipase A2 (phosphatidate, n-C18:1) (periplasm), encoded by GJBCPOIP_01305.